A KEGG organism pathway
Organism: Chlamydia psittaci M56 (Prokaryotes > Bacteria > Chlamydiota > Chlamydia)
The steps and any description are KEGG's general ones. This genome's genes are matched to them by orthology.

Reactions:
4-Methyl-2-oxopentanoate + Thiamin diphosphate => 3-Methyl-1-hydroxybutyl-ThPP. 4-Methyl-2-oxopentanoate + Thiamin diphosphate <=> 3-Methyl-1-hydroxybutyl-ThPP + CO2 (R07601, EC 1.2.4.4). Catalysed by 2-oxoisovalerate dehydrogenase E1 component: B602_0357.
3-Methyl-1-hydroxybutyl-ThPP + Enzyme N6-(lipoyl)lysine <=> [Dihydrolipoyllysine-residue (2-methylpropanoyl)transferase] S-(3-methylbutanoyl)dihydrolipoyllysine + Thiamin diphosphate (R07602, EC 1.2.4.4). Catalysed by 2-oxoisovalerate dehydrogenase E1 component: B602_0357.
Enzyme N6-(dihydrolipoyl)lysine => Enzyme N6-(lipoyl)lysine. Enzyme N6-(dihydrolipoyl)lysine + NAD+ <=> Enzyme N6-(lipoyl)lysine + NADH + H+ (R07618, EC 1.8.1.4). Catalysed by dihydrolipoyl dehydrogenase: lpdA (B602_1004).
L-Leucine <=> 4-Methyl-2-oxopentanoate. L-Leucine + H2O + NAD+ <=> 4-Methyl-2-oxopentanoate + Ammonia + NADH + H+ (R01088, EC 1.4.1.9). Catalysed by leucine dehydrogenase: ldh (B602_0905).
3-Methyl-2-oxobutanoic acid + Thiamin diphosphate => 2-Methyl-1-hydroxypropyl-ThPP. 3-Methyl-2-oxobutanoic acid + Thiamin diphosphate <=> 2-Methyl-1-hydroxypropyl-ThPP + CO2 (R07599, EC 1.2.4.4). Catalysed by 2-oxoisovalerate dehydrogenase E1 component: B602_0357.
2-Methyl-1-hydroxypropyl-ThPP + Enzyme N6-(lipoyl)lysine <=> [Dihydrolipoyllysine-residue (2-methylpropanoyl)transferase] S-(2-methylpropanoyl)dihydrolipoyllysine + Thiamin diphosphate (R07600, EC 1.2.4.4). Catalysed by 2-oxoisovalerate dehydrogenase E1 component: B602_0357.
(S)-3-Methyl-2-oxopentanoic acid + Thiamin diphosphate => 2-Methyl-1-hydroxybutyl-ThPP. (S)-3-Methyl-2-oxopentanoic acid + Thiamin diphosphate <=> 2-Methyl-1-hydroxybutyl-ThPP + CO2 (R07603, EC 1.2.4.4). Catalysed by 2-oxoisovalerate dehydrogenase E1 component: B602_0357.
Enzyme N6-(lipoyl)lysine + 2-Methyl-1-hydroxybutyl-ThPP => [Dihydrolipoyllysine-residue (2-methylpropanoyl)transferase] S-(2-methylbutanoyl)dihydrolipoyllysine + Thiamin diphosphate. 2-Methyl-1-hydroxybutyl-ThPP + Enzyme N6-(lipoyl)lysine <=> [Dihydrolipoyllysine-residue (2-methylpropanoyl)transferase] S-(2-methylbutanoyl)dihydrolipoyllysine + Thiamin diphosphate (R07604, EC 1.2.4.4). Catalysed by 2-oxoisovalerate dehydrogenase E1 component: B602_0357.
L-Valine <=> 3-Methyl-2-oxobutanoic acid. L-Valine + H2O + NAD+ <=> 3-Methyl-2-oxobutanoic acid + Ammonia + NADH + H+ (R01434, EC 1.4.1.9). Catalysed by leucine dehydrogenase: ldh.

Name of this pathway: Valine, leucine and isoleucine degradation - Chlamydia psittaci M56
KEGG pathway cpsm00280
Class: Metabolism > Amino acid metabolism
